Sulfur metabolism in Acidithiobacillus ferrivorans SS3
Subsystem of Path2Models BMID000000141132, a genome-scale metabolic model of Acidithiobacillus ferrivorans SS3. It holds 11 reactions and 20 genes.
The model assigns no subsystems; reactions are grouped by the KEGG pathway of their KEGG reaction, so a group may be only a fragment of its pathway. Arrows are two-way because the pipeline did not curate directions.

- acetate + L-cysteine zwitterion <-> O-acetyl-L-serine zwitterion + hydrogen sulfide in the intracellular. O3-acetyl-L-serine:hydrogen-sulfide 2-amino-2-carboxyethyltransferase (EC 2.5.1.47, 2.5.1.49, 2.5.1.65, 4.2.99.8), encoded by Acife_0318 or MetaCyc_GH39_322_MONOMER. KEGG R00897.
- CoA + O-acetyl-L-serine zwitterion <-> acetyl-CoA(4-) + L-serine in the intracellular. acetyl-CoA:L-serine O-acetyltransferase (EC 2.3.1.30), encoded by Acife_1097 or Acife_1633 or MetaCyc_GH39_1107_MONOMER or MetaCyc_GH39_1659_MONOMER. KEGG R00586.
- O-succinyl-L-homoserinate(1-) + hydrogen sulfide <-> homocysteine zwitterion + succinate(2-) in the intracellular. O4-succinyl-L-homoserine:hydrogen sulfide S-(3-amino-3-carboxypropyl)transferase (EC 2.5.1.-, 2.5.1.48, 4.2.99.9), encoded by Acife_2192 or MetaCyc_GH39_2223_MONOMER. KEGG R01288.
- 3 H2O + 3 NADP(+) + hydrogen sulfide <-> 3 H(+) + 3 NADPH + HSO(3)(-) in the intracellular. hydrogen-sulfide:NADP+ oxidoreductase (EC 1.8.1.2, 1.8.2.2), encoded by Acife_2625 or Acife_2626 or MetaCyc_GH39_2666_MONOMER. KEGG R00858.
- H(+) + thioredoxin disulfide + adenosine 3',5'-bisphosphate + HSO(3)(-) <-> thioredoxin + 3'-phosphoadenosine-5'-phosphosulfate in the intracellular. adenosine 3',5'-bisphosphate,sulfite:oxidized-thioredoxin oxidoreductase (3'-phosphoadenosine-5'-phosphosulfate -forming) (EC 1.8.4.8), encoded by Acife_2627 or MetaCyc_GH39_1959_MONOMER or MetaCyc_GH39_2024_MONOMER. KEGG R02021.
- H(+) + 3'-phosphoadenosine-5'-phosphosulfate + ADP <-> adenosine 5'-phosphosulfate + ATP in the intracellular. ATP:adenylylsulfate 3'-phosphotransferase (EC 2.7.1.25), encoded by MetaCyc_GH39_2319_MONOMER. KEGG R00509.
- H(+) + ATP + sulfate <-> diphosphate(3-) + adenosine 5'-phosphosulfate in the intracellular. ATP:sulfate adenylyltransferase (EC 2.7.7.4), encoded by Acife_2287 or Acife_2628 or Acife_2629 or MetaCyc_GH39_2668_MONOMER or MetaCyc_GH39_2669_MONOMER. KEGG R00529.
- H(+) + sulfate + ADP <-> adenosine 5'-phosphosulfate + phosphate in the intracellular. ADP:sulfate adenylyltransferase (EC 2.7.7.5), encoded by Acife_2287 or Acife_2628 or Acife_2629. KEGG R00530.
- H2O + adenosine 5'-phosphosulfate <-> 2 H(+) + AMP + sulfate in the intracellular. Adenylylsulfate sulfohydrolase (EC 3.6.2.1), encoded by Acife_2287 or Acife_2628 or Acife_2629. KEGG R00531.
- 8 H(+) + 3 reduced ferredoxin + HSO(3)(-) <-> 3 oxidized ferredoxin + 3 H2O + hydrogen sulfide in the intracellular. Hydrogen-sulfide:ferredoxin oxidoreductase (EC 1.8.7.1), encoded by Acife_2625 or Acife_2626. KEGG R00859.
- 3 H2O + hydrogen sulfide + an oxidized electron acceptor <-> 6 H(+) + AH2 + HSO(3)(-) in the intracellular. hydrogen-sulfide:acceptor oxidoreductase (EC 1.8.99.1), encoded by Acife_2625 or Acife_2626. KEGG R00861.

Genes: Acife_2287, Acife_2628, Acife_2629, MetaCyc_GH39_2668_MONOMER, MetaCyc_GH39_2669_MONOMER, Acife_2192, MetaCyc_GH39_2223_MONOMER, Acife_0318, MetaCyc_GH39_322_MONOMER, Acife_1097, Acife_1633, MetaCyc_GH39_1107_MONOMER, MetaCyc_GH39_1659_MONOMER, Acife_2627, MetaCyc_GH39_1959_MONOMER, MetaCyc_GH39_2024_MONOMER, Acife_2625, Acife_2626, MetaCyc_GH39_2666_MONOMER, MetaCyc_GH39_2319_MONOMER